# Phenylalanine metabolism - Variovorax paradoxus EPS
KEGG pathway vpe00360
Organism: Variovorax paradoxus EPS (Prokaryotes > Bacteria > Betaproteobacteria > Variovorax)
Projected from a reference pathway through KEGG orthologs, so not all of it need apply to this organism.
Class: Metabolism > Amino acid metabolism

Phenylacetate degradation, phenylaxetate => acetyl-CoA/succinyl-CoA (module M00878, partly present):
1) Phenylacetic acid => Phenylacetyl-CoA. ATP + Phenylacetic acid + CoA <=> AMP + Diphosphate + Phenylacetyl-CoA (R02539, EC 6.2.1.30). Catalysed by phenylacetate-CoA ligase: Varpa_1329.
2) Phenylacetyl-CoA => 2-(1,2-Epoxy-1,2-dihydrophenyl)acetyl-CoA. Phenylacetyl-CoA + Oxygen + NADPH + H+ <=> 2-(1,2-Epoxy-1,2-dihydrophenyl)acetyl-CoA + H2O + NADP+ (R09838, EC 1.14.13.149). Catalysed by ring-1,2-phenylacetyl-CoA epoxidase subunit PaaA: Varpa_1328; ring-1,2-phenylacetyl-CoA epoxidase subunit PaaB: Varpa_1327; ring-1,2-phenylacetyl-CoA epoxidase subunit PaaC: Varpa_1326; ring-1,2-phenylacetyl-CoA epoxidase subunit PaaD: Varpa_1325; ring-1,2-phenylacetyl-CoA epoxidase subunit PaaE: Varpa_1324.
3) 2-(1,2-Epoxy-1,2-dihydrophenyl)acetyl-CoA <=> 2-Oxepin-2(3H)-ylideneacetyl-CoA (R09837, EC 5.3.3.18). Catalysed by 2-(1,2-epoxy-1,2-dihydrophenyl)acetyl-CoA isomerase: Varpa_1331, Varpa_0463, Varpa_2257.
4) 2-Oxepin-2(3H)-ylideneacetyl-CoA => 3-Oxo-5,6-dehydrosuberyl-CoA semialdehyde. 2-Oxepin-2(3H)-ylideneacetyl-CoA + H2O <=> 3-Oxo-5,6-dehydrosuberyl-CoA semialdehyde (R09836, EC 3.3.2.12). Catalysed by oxepin-CoA hydrolase / 3-oxo-5,6-dehydrosuberyl-CoA semialdehyde dehydrogenase: Varpa_1319.
5) 3-Oxo-5,6-dehydrosuberyl-CoA semialdehyde => 3-Oxo-5,6-dehydrosuberyl-CoA. 3-Oxo-5,6-dehydrosuberyl-CoA semialdehyde + NADP+ + H2O <=> 3-Oxo-5,6-dehydrosuberyl-CoA + NADPH + H+ (R09820, EC 1.2.1.91). Catalysed by oxepin-CoA hydrolase / 3-oxo-5,6-dehydrosuberyl-CoA semialdehyde dehydrogenase: Varpa_1319.
6) 3-Oxo-5,6-dehydrosuberyl-CoA => 5-Carboxy-2-pentenoyl-CoA. 3-Oxo-5,6-dehydrosuberyl-CoA + CoA <=> 5-Carboxy-2-pentenoyl-CoA + Acetyl-CoA (R09839, EC 2.3.1.223). Catalysed by 2-(1,2-epoxy-1,2-dihydrophenyl)acetyl-CoA isomerase: Varpa_1331, Varpa_0463, Varpa_2257.
7) 5-Carboxy-2-pentenoyl-CoA => (3S)-3-Hydroxyadipyl-CoA. 5-Carboxy-2-pentenoyl-CoA + H2O <=> (3S)-3-Hydroxyadipyl-CoA (R06942, EC 4.2.1.17). Catalysed by enoyl-CoA hydratase: Varpa_5252.
8) (3S)-3-Hydroxyadipyl-CoA => 3-Oxoadipyl-CoA. (3S)-3-Hydroxyadipyl-CoA + NAD+ <=> 3-Oxoadipyl-CoA + NADH + H+ (R06941, EC 1.1.1.157). Catalysed by 3-hydroxybutyryl-CoA dehydrogenase: Varpa_5624, Varpa_1642, Varpa_3295.
9) 3-Oxoadipyl-CoA => Succinyl-CoA. Reaction R00829. No gene is listed for this step.

Further reactions:
- trans-Cinnamate => cis-3-(3-Carboxyethenyl)-3,5-cyclohexadiene-1,2-diol. trans-Cinnamate + Oxygen + NADH + H+ <=> cis-3-(3-Carboxyethenyl)-3,5-cyclohexadiene-1,2-diol + NAD+ (R06783, EC 1.14.12.19). Catalysed by 3-phenylpropionate/trans-cinnamate dioxygenase ferredoxin reductase component: Varpa_4697.
- trans-3-Hydroxycinnamate => trans-2,3-Dihydroxycinnamate. trans-3-Hydroxycinnamate + Oxygen + NADH + H+ <=> trans-2,3-Dihydroxycinnamate + H2O + NAD+ (R06787, EC 1.14.13.127). Catalysed by 3-(3-hydroxy-phenyl)propionate hydroxylase: Varpa_0301, Varpa_5439, Varpa_5826.
- 2-Hydroxy-2,4-pentadienoate => 4-Hydroxy-2-oxopentanoate. 2-Hydroxy-2,4-pentadienoate + H2O <=> 4-Hydroxy-2-oxopentanoate (R02601, EC 4.2.1.80). Catalysed by 2-keto-4-pentenoate hydratase: Varpa_3109, Varpa_3162.
- 3-(3-Hydroxyphenyl)propanoic acid => 3-(2,3-Dihydroxyphenyl)propanoate. 3-(3-Hydroxyphenyl)propanoic acid + Oxygen + NADH + H+ <=> 3-(2,3-Dihydroxyphenyl)propanoate + H2O + NAD+ (R06786, EC 1.14.13.127). Catalysed by 3-(3-hydroxy-phenyl)propionate hydroxylase: Varpa_0301, Varpa_5439, Varpa_5826.
- Phenylpropanoate => cis-3-(Carboxy-ethyl)-3,5-cyclo-hexadiene-1,2-diol. Phenylpropanoate + Oxygen + NADH + H+ <=> cis-3-(Carboxy-ethyl)-3,5-cyclo-hexadiene-1,2-diol + NAD+ (R06782, EC 1.14.12.19). Catalysed by 3-phenylpropionate/trans-cinnamate dioxygenase ferredoxin reductase component: Varpa_4697.
- Phenylacetyl-CoA => Phenylacetic acid. Phenylacetyl-CoA + H2O <=> Phenylacetic acid + CoA (R09840, EC 3.1.2.-). Catalysed by acyl-CoA thioesterase: Varpa_1330.
- Phenyllactate <=> Phenylpyruvate. Phenyllactate + NAD+ <=> Phenylpyruvate + NADH + H+ (R01370, EC 1.1.1.237). Catalysed by hydroxycarboxylate dehydrogenase B: Varpa_0800.
- Phenylpyruvate <=> L-Phenylalanine. L-Phenylalanine + 2-Oxoglutarate <=> Phenylpyruvate + L-Glutamate (R00694, EC 2.6.1.1, 2.6.1.57, 2.6.1.9). Catalysed by aspartate aminotransferase: Varpa_0326; histidinol-phosphate aminotransferase: Varpa_0472, Varpa_3367, Varpa_1255, Varpa_1635; aromatic-amino-acid transaminase: Varpa_3752.
- D-Phenylalanine => Phenylpyruvate. D-Phenylalanine + H2O + Quinone <=> Phenylpyruvate + Ammonia + Hydroquinone (R01374, EC 1.4.5.1). Catalysed by D-amino-acid dehydrogenase: Varpa_3329, Varpa_0770, Varpa_4596, Varpa_1692, Varpa_4249, Varpa_3597.
- Phenylpyruvate => 2-Hydroxyphenylacetate. Phenylpyruvate + Oxygen <=> 2-Hydroxyphenylacetate + CO2 (R01372, EC 1.13.11.27). Catalysed by 4-hydroxyphenylpyruvate dioxygenase: Varpa_5423.
- Phenylacetaldehyde <=> Phenylacetic acid. Phenylacetaldehyde + NAD+ + H2O <=> Phenylacetic acid + NADH + H+ (R02536, EC 1.2.1.39). Catalysed by phenylacetaldehyde dehydrogenase: Varpa_3810.
- D-Phenylalanine <=> Phenylpyruvate. D-Phenylalanine + 2-Oxoglutarate <=> Phenylpyruvate + D-Glutamate (R01582, EC 2.6.1.21). Catalysed by D-alanine transaminase: Varpa_5516.
- 2-Phenylacetamide => Phenylacetic acid. 2-Phenylacetamide + H2O <=> Phenylacetic acid + Ammonia (R02540, EC 3.5.1.4). Catalysed by amidase: Varpa_0889, Varpa_0141, Varpa_0849, Varpa_2394, Varpa_4952.
- L-Phenylalanine => 2-Phenylacetamide. L-Phenylalanine + Oxygen <=> 2-Phenylacetamide + CO2 (R00698, EC 1.11.1.21). Catalysed by catalase-peroxidase: Varpa_4634.
- L-Phenylalanine => L-Tyrosine. Tetrahydrobiopterin + L-Phenylalanine + Oxygen <=> Dihydrobiopterin + L-Tyrosine + H2O (R01795, EC 1.14.16.1). Catalysed by phenylalanine-4-hydroxylase: Varpa_5425.
- Phenyllactate <=> Phenylpyruvate. Phenyllactate + NADP+ <=> Phenylpyruvate + NADPH + H+ (R01371, EC 1.1.1.237). Catalysed by hydroxycarboxylate dehydrogenase B: Varpa_0800.

Compounds on the reference map, across all species:
Pyruvate; Acetyl-CoA; Succinate; L-Phenylalanine; L-Tyrosine; Acetaldehyde; Succinyl-CoA; Fumarate; Phenylpyruvate; trans-Cinnamate; Benzoyl-CoA; Phenylacetyl-CoA; 2-Hydroxy-2,4-pentadienoate; Phenylacetaldehyde; 4-Hydroxyphenylacetate; 3-(2-Hydroxyphenyl)propanoate; trans-2-Hydroxycinnamate; alpha-Oxo-benzeneacetic acid; 3-Oxoadipyl-CoA; D-Phenylalanine; 2-Phenylacetamide; 2-Hydroxy-3-phenylpropenoate; N-Acetyl-L-phenylalanine; 4-Hydroxy-2-oxopentanoate; 3-(2,3-Dihydroxyphenyl)propanoate; Phenylacetylglutamine; 2-Hydroxy-6-oxonona-2,4-diene-1,9-dioate; Phenethylamine; 3-Hydroxyphenylacetate; Phenylacetylglycine; Phenyllactate; Phenylpropanoate; 2-Hydroxyphenylacetate; Phenylethyl alcohol; 2,6-Dihydroxyphenylacetate; Phenylacetic acid; 3-(3-Hydroxyphenyl)propanoic acid; cis-3-(Carboxy-ethyl)-3,5-cyclo-hexadiene-1,2-diol; trans-3-Hydroxycinnamate; cis-3-(3-Carboxyethenyl)-3,5-cyclohexadiene-1,2-diol; trans-2,3-Dihydroxycinnamate; 2-Hydroxy-6-ketononatrienedioate; 5-Carboxy-2-pentenoyl-CoA; (3S)-3-Hydroxyadipyl-CoA; Phenylglyoxylyl-CoA; 3-Oxo-5,6-dehydrosuberyl-CoA; 3-Oxo-5,6-dehydrosuberyl-CoA semialdehyde; 2-Oxepin-2(3H)-ylideneacetyl-CoA; 2-(1,2-Epoxy-1,2-dihydrophenyl)acetyl-CoA

Related pathways:
- Glycolysis / Gluconeogenesis; Citrate cycle (TCA cycle); Tyrosine metabolism; Benzoate degradation; Phenylalanine, tyrosine and tryptophan biosynthesis; Styrene degradation
